# Biosynthesis of amino acids - Rhipicephalus microplus (southern cattle tick)
KEGG pathway rmp01230
Organism: Rhipicephalus microplus (southern cattle tick) (Eukaryotes > Animals > other Arthropods > Chelicerates)
The steps and any description are KEGG's general ones. This genome's genes are matched to them by orthology.
Class: Pathway map

Glycolysis, core module involving three-carbon compounds (module M00002, complete in this genome):
1. Glycerone phosphate <=> D-Glyceraldehyde 3-phosphate. D-Glyceraldehyde 3-phosphate <=> Glycerone phosphate (R01015, EC 5.3.1.1). Catalysed by triosephosphate isomerase (TIM): Tpi (119182884).
2. D-Glyceraldehyde 3-phosphate <=> 3-Phospho-D-glyceroyl phosphate. D-Glyceraldehyde 3-phosphate + Orthophosphate + NAD+ <=> 3-Phospho-D-glyceroyl phosphate + NADH + H+ (R01061, EC 1.2.1.12). Catalysed by glyceraldehyde 3-phosphate dehydrogenase (phosphorylating): 119171911.
3. 3-Phospho-D-glyceroyl phosphate <=> 3-Phospho-D-glycerate. ATP + 3-Phospho-D-glycerate <=> ADP + 3-Phospho-D-glyceroyl phosphate (R01512, EC 2.7.2.3). Catalysed by phosphoglycerate kinase: Pgk (119170234).
4. 3-Phospho-D-glycerate <=> 2-Phospho-D-glycerate. 2-Phospho-D-glycerate <=> 3-Phospho-D-glycerate (R01518, EC 5.4.2.12). Catalysed by 2,3-bisphosphoglycerate-independent phosphoglycerate mutase: 119172891.
5. 2-Phospho-D-glycerate <=> Phosphoenolpyruvate. 2-Phospho-D-glycerate <=> Phosphoenolpyruvate + H2O (R00658, EC 4.2.1.11). Catalysed by enolase 1/2/3: Eno (119176324).
6. Phosphoenolpyruvate => Pyruvate. ATP + Pyruvate <=> ADP + Phosphoenolpyruvate (R00200, EC 2.7.1.40). Catalysed by pyruvate kinase: 119172236.

Pentose phosphate pathway, non-oxidative phase, fructose-6P => ribose-5P (module M00007, complete in this genome):
1. D-Fructose 6-phosphate + D-Glyceraldehyde 3-phosphate <=> D-Erythrose 4-phosphate + D-Xylulose 5-phosphate (R01067, EC 2.2.1.1). Catalysed by transketolase: 119174528.
2. D-Erythrose 4-phosphate + D-Fructose 6-phosphate <=> Sedoheptulose 7-phosphate + D-Glyceraldehyde 3-phosphate. Sedoheptulose 7-phosphate + D-Glyceraldehyde 3-phosphate <=> D-Erythrose 4-phosphate + D-Fructose 6-phosphate (R08575, EC 2.2.1.2). Catalysed by transaldolase: Taldo (119164582).
3. Sedoheptulose 7-phosphate + D-Glyceraldehyde 3-phosphate <=> D-Ribose 5-phosphate + D-Xylulose 5-phosphate (R01641, EC 2.2.1.1). Catalysed by transketolase: 119174528.
4. D-Xylulose 5-phosphate <=> D-Ribulose 5-phosphate. D-Ribulose 5-phosphate <=> D-Xylulose 5-phosphate (R01529, EC 5.1.3.1). Catalysed by ribulose-phosphate 3-epimerase: Rpe (119172403).
5. D-Ribulose 5-phosphate <=> D-Ribose 5-phosphate. D-Ribose 5-phosphate <=> D-Ribulose 5-phosphate (R01056, EC 5.3.1.6). Catalysed by ribose 5-phosphate isomerase A: Rpi (119176203).

Citrate cycle, first carbon oxidation, oxaloacetate => 2-oxoglutarate (module M00010, complete in this genome):
1. Oxaloacetate + Acetyl-CoA => Citrate. Citrate + CoA <=> Acetyl-CoA + H2O + Oxaloacetate (R00351, EC 2.3.3.1). Catalysed by citrate synthase: kdn (119178559).
2. Citrate => Isocitrate. Citrate <=> cis-Aconitate + H2O (R01325, EC 4.2.1.3). Catalysed by aconitate hydratase: 119172490, 119179980. Then: Isocitrate <=> cis-Aconitate + H2O (R01900, EC 4.2.1.3). Catalysed by aconitate hydratase: 119172490, 119179980. Alternatively: Citrate <=> Isocitrate (R01324, EC 4.2.1.3). Catalysed by aconitate hydratase: 119172490, 119179980.
3. Isocitrate => 2-Oxoglutarate. Isocitrate + NADP+ <=> Oxalosuccinate + NADPH + H+ (R01899, EC 1.1.1.42). Catalysed by isocitrate dehydrogenase: 119168347, 119174901, 119178233, 119181344. Then: Oxalosuccinate <=> 2-Oxoglutarate + CO2 (R00268, EC 1.1.1.42). Catalysed by isocitrate dehydrogenase: 119168347, 119174901, 119178233, 119181344. Alternatively: Isocitrate + NADP+ <=> 2-Oxoglutarate + CO2 + NADPH + H+ (R00267, EC 1.1.1.42). Catalysed by isocitrate dehydrogenase: 119168347, 119174901, 119178233, 119181344. Alternatively: Isocitrate + NAD+ <=> 2-Oxoglutarate + CO2 + NADH + H+ (R00709, EC 1.1.1.41). Catalysed by isocitrate dehydrogenase (NAD+): Idh3a (119159431), Idh3g (119174470), 119175872, 119180839, 119181042.

Serine biosynthesis, glycerate-3P => serine (module M00020, complete in this genome):
1. 3-Phospho-D-glycerate <=> 3-Phosphonooxypyruvate. 3-Phospho-D-glycerate + NAD+ <=> 3-Phosphonooxypyruvate + NADH + H+ (R01513, EC 1.1.1.95). Catalysed by D-3-phosphoglycerate dehydrogenase / 2-oxoglutarate reductase: 119159589.
2. 3-Phosphonooxypyruvate <=> O-Phospho-L-serine. O-Phospho-L-serine + 2-Oxoglutarate <=> 3-Phosphonooxypyruvate + L-Glutamate (R04173, EC 2.6.1.52). Catalysed by phosphoserine aminotransferase: 119172239.
3. O-Phospho-L-serine => L-Serine. O-Phospho-L-serine + H2O <=> L-Serine + Orthophosphate (R00582, EC 3.1.3.3). Catalysed by phosphoserine phosphatase: 119184205.

Cysteine biosynthesis, homocysteine + serine => cysteine (module M00338, complete in this genome):
1. L-Serine + L-Homocysteine => L-Cystathionine. L-Serine + L-Homocysteine <=> L-Cystathionine + H2O (R01290, EC 4.2.1.22). Catalysed by cystathionine beta-synthase: Cbs (119171605).
2. L-Cystathionine => L-Cysteine. L-Cystathionine + H2O <=> L-Cysteine + Ammonia + 2-Oxobutanoate (R01001, EC 4.4.1.1). Catalysed by cystathionine gamma-lyase: Cth (119180701).

Urea cycle (module M00029, partly present):
1. Ammonia => Carbamoyl phosphate. Reaction R00149. No gene is listed for this step.
2. Carbamoyl phosphate + L-Ornithine => L-Citrulline. Reaction R01398. No gene is listed for this step.
3. L-Citrulline + L-Aspartate => N-(L-Arginino)succinate. ATP + L-Citrulline + L-Aspartate <=> AMP + Diphosphate + N-(L-Arginino)succinate (R01954, EC 6.3.4.5). Catalysed by argininosuccinate synthase: Ass (119161578).
4. N-(L-Arginino)succinate => L-Arginine + Fumarate. N-(L-Arginino)succinate <=> Fumarate + L-Arginine (R01086, EC 4.3.2.1). Catalysed by argininosuccinate lyase: Argl (119160647).
5. L-Arginine => L-Ornithine + Urea. L-Arginine + H2O <=> L-Ornithine + Urea (R00551, EC 3.5.3.1). Catalysed by arginase: 119166986, 119166987.

Further reactions:
3-Methyl-2-oxobutanoic acid <=> L-Valine. L-Valine + 2-Oxoglutarate <=> 3-Methyl-2-oxobutanoic acid + L-Glutamate (R01214, EC 2.6.1.42). Catalysed by branched-chain amino acid aminotransferase: Bcat (119170567).
(S)-3-Methyl-2-oxopentanoic acid <=> L-Isoleucine. L-Isoleucine + 2-Oxoglutarate <=> (S)-3-Methyl-2-oxopentanoic acid + L-Glutamate (R02199, EC 2.6.1.42). Catalysed by branched-chain amino acid aminotransferase: Bcat.
L-Homocysteine => L-Methionine. 5-Methyltetrahydrofolate + L-Homocysteine <=> Tetrahydrofolate + L-Methionine (R00946, EC 2.1.1.13). Catalysed by 5-methyltetrahydrofolate--homocysteine methyltransferase: 119168264.
L-Threonine => 2-Oxobutanoate. L-Threonine <=> 2-Oxobutanoate + Ammonia (R00996, EC 4.3.1.19). Catalysed by L-serine/L-threonine ammonia-lyase: Srr (119173607).
L-Methionine => S-Adenosyl-L-methionine. Orthophosphate + Diphosphate + S-Adenosyl-L-methionine <=> ATP + L-Methionine + H2O (R00177, EC 2.5.1.6). Catalysed by S-adenosylmethionine synthetase: 119170062, 119187445, 119187449.
D-Fructose 6-phosphate <=> D-Fructose 1,6-bisphosphate. ATP + D-Fructose 6-phosphate <=> ADP + D-Fructose 1,6-bisphosphate (R00756, EC 2.7.1.11). Catalysed by 6-phosphofructokinase 1: Pfk (119169688).
D-Fructose 1,6-bisphosphate <=> D-Glyceraldehyde 3-phosphate. D-Fructose 1,6-bisphosphate <=> Glycerone phosphate + D-Glyceraldehyde 3-phosphate (R01068, EC 4.1.2.13). Catalysed by fructose-bisphosphate aldolase, class I: Ald1 (119176078).
(S)-1-Pyrroline-5-carboxylate => L-Proline. L-Proline + NADP+ <=> (S)-1-Pyrroline-5-carboxylate + NADPH + H+ (R01251, EC 1.5.1.2). Catalysed by pyrroline-5-carboxylate reductase: 119170561, 119170687.
Phenylpyruvate => L-Phenylalanine. L-Phenylalanine + 2-Oxoglutarate <=> Phenylpyruvate + L-Glutamate (R00694, EC 2.6.1.1). Catalysed by aspartate aminotransferase, cytoplasmic: Got1 (119175847); aspartate aminotransferase, mitochondrial: Got2 (119174832).
3-(4-Hydroxyphenyl)pyruvate => L-Tyrosine. L-Tyrosine + 2-Oxoglutarate <=> 3-(4-Hydroxyphenyl)pyruvate + L-Glutamate (R00734, EC 2.6.1.1). Catalysed by aspartate aminotransferase, cytoplasmic: Got1; aspartate aminotransferase, mitochondrial: Got2.
D-Ribose 5-phosphate => 5-Phospho-alpha-D-ribose 1-diphosphate. ATP + D-Ribose 5-phosphate <=> AMP + 5-Phospho-alpha-D-ribose 1-diphosphate (R01049, EC 2.7.6.1). Catalysed by ribose-phosphate pyrophosphokinase: Prps (119178058).
Pyruvate => Oxaloacetate. ATP + Pyruvate + HCO3- <=> ADP + Orthophosphate + Oxaloacetate (R00344, EC 6.4.1.1). Catalysed by pyruvate carboxylase: PCB (119166892).
L-Aspartate <=> Oxaloacetate. L-Aspartate + 2-Oxoglutarate <=> Oxaloacetate + L-Glutamate (R00355, EC 2.6.1.1). Catalysed by aspartate aminotransferase, cytoplasmic: Got1; aspartate aminotransferase, mitochondrial: Got2.
L-Glutamate => L-Glutamine. ATP + L-Glutamate + Ammonia <=> ADP + Orthophosphate + L-Glutamine (R00253, EC 6.3.1.2). Catalysed by glutamine synthetase: 119163086, 119172444, 119179496, 119179506, 119179513, 119187887.
L-Threonine <=> Glycine. L-Threonine <=> Glycine + Acetaldehyde (R00751, EC 4.1.2.48). Catalysed by threonine aldolase: 119161844, 119179577, 119179899.
Glycine <=> L-Serine. 5,10-Methylenetetrahydrofolate + Glycine + H2O <=> Tetrahydrofolate + L-Serine (R00945, EC 2.1.2.1). Catalysed by glycine hydroxymethyltransferase: 119172034, Shmt (119180257).
L-Serine => Pyruvate. L-Serine <=> Pyruvate + Ammonia (R00220, EC 4.3.1.17, 4.3.1.19). Catalysed by L-serine/L-threonine ammonia-lyase: Srr.
2-Oxoglutarate <=> L-Glutamate. L-Alanine + 2-Oxoglutarate <=> Pyruvate + L-Glutamate (R00258, EC 2.6.1.2). Catalysed by alanine transaminase: 119160859, 119176180.
(S)-1-Pyrroline-5-carboxylate => L-Proline. L-Proline + NAD+ <=> (S)-1-Pyrroline-5-carboxylate + NADH + H+ (R01248, EC 1.5.1.2). Catalysed by pyrroline-5-carboxylate reductase: 119170561, 119170687.
L-Phenylalanine => L-Tyrosine. Tetrahydrobiopterin + L-Phenylalanine + Oxygen <=> Dihydrobiopterin + L-Tyrosine + H2O (R01795, EC 1.14.16.1). Catalysed by phenylalanine-4-hydroxylase: Hn (119164159).
L-Leucine <=> 4-Methyl-2-oxopentanoate. L-Leucine + 2-Oxoglutarate <=> 4-Methyl-2-oxopentanoate + L-Glutamate (R01090, EC 2.6.1.42). Catalysed by branched-chain amino acid aminotransferase: Bcat.

Other genes on the map:
119174150: LOW QUALITY PROTEIN: putative glutamate synthase [NADPH] [K00264; EC 1.4.1.14]

Modules complete in this genome:
Serine biosynthesis, glycerate-3P => serine (M00020)
Cysteine biosynthesis, homocysteine + serine => cysteine (M00338)
Citrate cycle, first carbon oxidation, oxaloacetate => 2-oxoglutarate (M00010)
Glycolysis, core module involving three-carbon compounds (M00002)
PRPP biosynthesis, ribose-5P => PRPP (M00005)
Pentose phosphate pathway, non-oxidative phase, fructose-6P => ribose-5P (M00007)
